Pinene, camphor and geraniol degradation - Roseateles sp. L2-2
KEGG pathway rog00907
Organism: Roseateles sp. L2-2 (Prokaryotes > Bacteria > Betaproteobacteria > Roseateles)
Genes are placed on KEGG's reference pathway by orthology. The organism may not use every step.
Only part of this genome's gene assignments is listed here.
Class: Metabolism > Metabolism of terpenoids and polyketides

Reactions
7-Methyl-3-oxo-6-octenoyl-CoA => 5-Methylhex-4-enoyl-CoA. 7-Methyl-3-oxo-6-octenoyl-CoA + CoA <=> 5-Methylhex-4-enoyl-CoA + Acetyl-CoA (R08091, EC 2.3.1.16). Catalysed by acetyl-CoA acyltransferase: ACQZ13_24200.
5-Methyl-3-oxo-4-hexenoyl-CoA => 3-Methylcrotonyl-CoA. 5-Methyl-3-oxo-4-hexenoyl-CoA + CoA <=> 3-Methylcrotonyl-CoA + Acetyl-CoA (R08095, EC 2.3.1.16). Catalysed by acetyl-CoA acyltransferase: ACQZ13_24200.
